MegaModel for ASV01255;seqs=8684;samples=88 from 1 members (ModelSEED/MicrobiomeNotebooks): Citrate cycle (TCA cycle)
Organism: an organism or community that the file does not name
3 reactions and 1 gene.
The model file names no subsystems; reactions are grouped by the subsystem or pathway that their identifiers have in BiGG, VMH, KEGG or MetaCyc, so a group may be only a fragment of its pathway.

- Isocitrate + Nicotinamide adenine dinucleotide <=> 2-Oxoglutarate + Carbon dioxide + Nicotinamide adenine dinucleotide - reduced in the cytosol. isocitrate dehydrogenase NAD (EC 1.1.1.41), no gene assigned. MetaNetX MNXR31728.
- Isocitrate + Nicotinamide adenine dinucleotide phosphate <=> oxalatosuccinate(3-) + proton + Nicotinamide adenine dinucleotide phosphate - reduced in the cytosol. Isocitrate:NADP+ Oxidoreductase (Decarboxylating) Ec:1.1.1.42, encoded by NSB1T_RS15935. KEGG R01899; MetaNetX MNXR105340.
- oxalatosuccinate(3-) + proton => 2-Oxoglutarate + Carbon dioxide in the cytosol. Oxalosuccinate:NADP+ Oxidoreductase (Decarboxylating) Ec:1.1.1.42, encoded by NSB1T_RS15935. KEGG R00268; MetaNetX MNXR105305.